One subsystem of lista-GEM (LabFisUFV/lista-GEM), a genome-scale metabolic model of an organism or community that the file does not name: 3 reactions and 5 genes.
The model file names no subsystems; reactions are grouped by the subsystem or pathway that their identifiers have in BiGG, VMH, KEGG or MetaCyc, so a group may be only a fragment of its pathway.

- D-glucose 6-phosphate → 1D-myo-inositol 1-phosphate in the cytoplasm. myo-inositol-1-phosphate synthase (EC 5.5.1.4), encoded by ODQ68800.1 or ODQ74804.1. Included by getModelFromHomology
- 1D-myo-inositol 1-phosphate + H2O → myo-inositol + phosphate in the cytoplasm. myo-inositol 1-phosphatase (EC 3.1.3.25), encoded by ODQ72932.1. Included by getModelFromHomology
- dihydroxyacetone phosphate ⇌ glyceraldehyde 3-phosphate in the cytoplasm. triose-phosphate isomerase (EC 5.3.1.1), encoded by ODQ69158.1 or ODQ69323.1. Included by getModelFromHomology

Genes: ODQ72932.1, ODQ68800.1, ODQ74804.1, ODQ69158.1, ODQ69323.1

Subsystem: Inositol phosphate metabolism